Pathway: Metabolic pathways - Asaia platycodi JCM 25414
KEGG pathway aply01100
Organism: Asaia platycodi JCM 25414
The steps and any description are KEGG's general ones. This genome's genes are matched to them by orthology.
Only part of this genome's gene assignments is listed here.
Class: Pathway map

## Proline degradation, proline => glutamate (module M00970, complete in this genome)
1) L-Proline <=> (S)-1-Pyrroline-5-carboxylate. L-Proline + Quinone <=> (S)-1-Pyrroline-5-carboxylate + Hydroquinone (R01253, EC 1.5.5.2). Catalysed by RHH-type transcriptional regulator, proline utilization regulon repressor / proline dehydrogenase / delta 1-pyrroline-5-carboxylate dehydrogenase: putA_1 (JCM25414A_06070).
2) (S)-1-Pyrroline-5-carboxylate <=> L-Glutamate 5-semialdehyde. L-Glutamate 5-semialdehyde <=> (S)-1-Pyrroline-5-carboxylate + H2O (R03314). Non-enzymatic.
3) L-Glutamate 5-semialdehyde <=> L-Glutamate. L-Glutamate 5-semialdehyde + NADP+ + H2O <=> L-Glutamate + NADPH + H+ (R13148, EC 1.2.1.88). Catalysed by RHH-type transcriptional regulator, proline utilization regulon repressor / proline dehydrogenase / delta 1-pyrroline-5-carboxylate dehydrogenase: putA_1.

## Pentose phosphate pathway, oxidative phase, glucose-6P => ribulose-5P (module M00006, partly present)
1) beta-D-Glucose 6-phosphate <=> D-Glucono-1,5-lactone 6-phosphate. Reaction R02736 or R10907.
2) D-Glucono-1,5-lactone 6-phosphate <=> 6-Phospho-D-gluconate. Reaction R02035.
3) 6-Phospho-D-gluconate <=> D-Ribulose 5-phosphate. 6-Phospho-D-gluconate + NADP+ <=> D-Ribulose 5-phosphate + CO2 + NADPH + H+ (R01528, EC 1.1.1.44). Catalysed by 6-phosphogluconate dehydrogenase: gnd (JCM25414A_28110). Alternatively: 6-Phospho-D-gluconate + NAD+ <=> D-Ribulose 5-phosphate + CO2 + NADH + H+ (R10221, EC 1.1.1.343). Catalysed by 6-phosphogluconate dehydrogenase: gnd.

## Further reactions
Acetyl-[acyl-carrier protein] + Malonyl-[acyl-carrier protein] <=> Acetoacetyl-[acp]. Acetyl-[acyl-carrier protein] + Malonyl-[acyl-carrier protein] <=> Acetoacetyl-[acp] + CO2 + Acyl-carrier protein (R04355, EC 2.3.1.179). Catalysed by 3-oxoacyl-[acyl-carrier-protein] synthase II: fabF (JCM25414A_17950).
Butyryl-[acp] + Malonyl-[acyl-carrier protein] <=> 3-Oxohexanoyl-[acp]. Butyryl-[acp] + Malonyl-[acyl-carrier protein] <=> 3-Oxohexanoyl-[acp] + CO2 + Acyl-carrier protein (R04952, EC 2.3.1.179). Catalysed by 3-oxoacyl-[acyl-carrier-protein] synthase II: fabF.
Hexanoyl-[acp] + Malonyl-[acyl-carrier protein] <=> 3-Oxooctanoyl-[acp]. Hexanoyl-[acp] + Malonyl-[acyl-carrier protein] <=> 3-Oxooctanoyl-[acp] + CO2 + Acyl-carrier protein (R04957, EC 2.3.1.179). Catalysed by 3-oxoacyl-[acyl-carrier-protein] synthase II: fabF.
Octanoyl-[acp] + Malonyl-[acyl-carrier protein] <=> 3-Oxodecanoyl-[acp]. Octanoyl-[acp] + Malonyl-[acyl-carrier protein] <=> 3-Oxodecanoyl-[acp] + CO2 + Acyl-carrier protein (R04960, EC 2.3.1.179). Catalysed by 3-oxoacyl-[acyl-carrier-protein] synthase II: fabF.
Decanoyl-[acp] + Malonyl-[acyl-carrier protein] <=> 3-Oxododecanoyl-[acp]. Decanoyl-[acp] + Malonyl-[acyl-carrier protein] <=> 3-Oxododecanoyl-[acp] + CO2 + Acyl-carrier protein (R04963, EC 2.3.1.179). Catalysed by 3-oxoacyl-[acyl-carrier-protein] synthase II: fabF.
Dodecanoyl-[acyl-carrier protein] + Malonyl-[acyl-carrier protein] <=> 3-Oxotetradecanoyl-[acp]. Dodecanoyl-[acyl-carrier protein] + Malonyl-[acyl-carrier protein] <=> 3-Oxotetradecanoyl-[acp] + CO2 + Acyl-carrier protein (R04726, EC 2.3.1.179). Catalysed by 3-oxoacyl-[acyl-carrier-protein] synthase II: fabF.
Tetradecanoyl-[acp] + Malonyl-[acyl-carrier protein] <=> 3-Oxohexadecanoyl-[acp]. Tetradecanoyl-[acp] + Malonyl-[acyl-carrier protein] <=> 3-Oxohexadecanoyl-[acp] + CO2 + Acyl-carrier protein (R04968, EC 2.3.1.179). Catalysed by 3-oxoacyl-[acyl-carrier-protein] synthase II: fabF.
Acetyl-CoA <=> Malonyl-CoA. ATP + Acetyl-CoA + HCO3- <=> ADP + Orthophosphate + Malonyl-CoA (R00742, EC 6.4.1.2). Catalysed by acetyl-CoA carboxylase, biotin carboxylase subunit: accC (JCM25414A_01540).
Fumarate <=> (S)-Malate. (S)-Malate <=> Fumarate + H2O (R01082, EC 4.2.1.2). Catalysed by fumarate hydratase, class II: fumC (JCM25414A_01630).
2-Oxoglutarate <=> L-Glutamate. L-Glutamate + NADP+ + H2O <=> 2-Oxoglutarate + Ammonia + NADPH + H+ (R00248, EC 1.4.1.13). Catalysed by glutamate synthase (NADPH) large chain: gltB (JCM25414A_27310).
L-Methionine <=> S-Adenosyl-L-methionine. Orthophosphate + Diphosphate + S-Adenosyl-L-methionine <=> ATP + L-Methionine + H2O (R00177, EC 2.5.1.6). Catalysed by S-adenosylmethionine synthetase: metK (JCM25414A_08520).
5'-Phosphoribosyl-N-formylglycinamide <=> 2-(Formamido)-N1-(5'-phosphoribosyl)acetamidine. ATP + 5'-Phosphoribosyl-N-formylglycinamide + L-Glutamine + H2O <=> ADP + Orthophosphate + 2-(Formamido)-N1-(5'-phosphoribosyl)acetamidine + L-Glutamate (R04463, EC 6.3.5.3). Catalysed by phosphoribosylformylglycinamidine synthase subunit PurL: purL (JCM25414A_24630).
2-(Formamido)-N1-(5'-phosphoribosyl)acetamidine <=> Aminoimidazole ribotide. ATP + 2-(Formamido)-N1-(5'-phosphoribosyl)acetamidine <=> ADP + Orthophosphate + Aminoimidazole ribotide (R04208, EC 6.3.3.1). Catalysed by phosphoribosylformylglycinamidine cyclo-ligase: purM (JCM25414A_26050).
Phosphoenolpyruvate <=> Pyruvate. ATP + Pyruvate <=> ADP + Phosphoenolpyruvate (R00200, EC 2.7.1.40). Catalysed by pyruvate kinase: pyk (JCM25414A_06440).
3-(Imidazol-4-yl)-2-oxopropyl phosphate <=> L-Histidinol phosphate. L-Histidinol phosphate + 2-Oxoglutarate <=> 3-(Imidazol-4-yl)-2-oxopropyl phosphate + L-Glutamate (R03243, EC 2.6.1.9). Catalysed by histidinol-phosphate aminotransferase: hisC (JCM25414A_28160).
L-Glutamate <=> L-Glutamyl-tRNA(Glu). tRNA(Glu) + L-Glutamate + ATP <=> L-Glutamyl-tRNA(Glu) + Diphosphate + AMP (R05578, EC 6.1.1.17). Catalysed by glutamyl-tRNA synthetase: gltX_1 (JCM25414A_05300).
Glycine <=> Ammonia. Glycine + Tetrahydrofolate + NAD+ <=> 5,10-Methylenetetrahydrofolate + Ammonia + CO2 + NADH + H+ (R01221, EC 1.4.1.27). Catalysed by glycine cleavage system T protein (aminomethyltransferase): gcvT (JCM25414A_13550).
Malonyl-[acp] methyl ester <=> 3-Ketoglutaryl-[acp] methyl ester. Malonyl-[acp] methyl ester + Malonyl-[acyl-carrier protein] <=> 3-Ketoglutaryl-[acp] methyl ester + CO2 + Acyl-carrier protein (R10115, EC 2.3.1.179). Catalysed by 3-oxoacyl-[acyl-carrier-protein] synthase II: fabF.
Glutaryl-[acp] methyl ester <=> 3-Ketopimeloyl-[acp] methyl ester. Glutaryl-[acp] methyl ester + Malonyl-[acyl-carrier protein] <=> 3-Ketopimeloyl-[acp] methyl ester + CO2 + Acyl-carrier protein (R10119, EC 2.3.1.179). Catalysed by 3-oxoacyl-[acyl-carrier-protein] synthase II: fabF.
GTP <=> 2,5-Diamino-6-(5-phospho-D-ribosylamino)pyrimidin-4(3H)-one. GTP + 4 H2O <=> Formate + 2,5-Diamino-6-(5-phospho-D-ribosylamino)pyrimidin-4(3H)-one + 2 Orthophosphate (R00425, EC 3.5.4.25). Catalysed by 3,4-dihydroxy 2-butanone 4-phosphate synthase / GTP cyclohydrolase II: ribB (JCM25414A_13210).
D-Ribulose 5-phosphate <=> L-3,4-Dihydroxybutan-2-one 4-phosphate. D-Ribulose 5-phosphate <=> L-3,4-Dihydroxybutan-2-one 4-phosphate + Formate (R07281, EC 4.1.99.12). Catalysed by 3,4-dihydroxy 2-butanone 4-phosphate synthase / GTP cyclohydrolase II: ribB.
(2S,4S)-4-Hydroxy-2,3,4,5-tetrahydrodipicolinate <=> 2,3,4,5-Tetrahydrodipicolinate. 2,3,4,5-Tetrahydrodipicolinate + NAD+ + H2O <=> (2S,4S)-4-Hydroxy-2,3,4,5-tetrahydrodipicolinate + NADH + H+ (R04198, EC 1.17.1.8). Catalysed by 4-hydroxy-tetrahydrodipicolinate reductase: dapB (JCM25414A_08510).
(2S,4S)-4-Hydroxy-2,3,4,5-tetrahydrodipicolinate <=> 2,3,4,5-Tetrahydrodipicolinate. 2,3,4,5-Tetrahydrodipicolinate + NADP+ + H2O <=> (2S,4S)-4-Hydroxy-2,3,4,5-tetrahydrodipicolinate + NADPH + H+ (R04199, EC 1.17.1.8). Catalysed by 4-hydroxy-tetrahydrodipicolinate reductase: dapB.
2,3,4,5-Tetrahydrodipicolinate <=> N-Succinyl-2-L-amino-6-oxoheptanedioate. Succinyl-CoA + 2,3,4,5-Tetrahydrodipicolinate + H2O <=> CoA + N-Succinyl-2-L-amino-6-oxoheptanedioate (R04365, EC 2.3.1.117). Catalysed by 2,3,4,5-tetrahydropyridine-2,6-dicarboxylate N-succinyltransferase: dapD (JCM25414A_27490).
L-Cystathionine <=> L-Homocysteine. L-Cystathionine + H2O <=> L-Homocysteine + Ammonia + Pyruvate (R01286, EC 4.4.1.13). Catalysed by cysteine-S-conjugate beta-lyase: metC (JCM25414A_19830).
N-Acetyl-L-glutamate <=> N-Acetyl-L-glutamate 5-phosphate. ATP + N-Acetyl-L-glutamate <=> ADP + N-Acetyl-L-glutamate 5-phosphate (R02649, EC 2.7.2.8). Catalysed by acetylglutamate kinase: argB (JCM25414A_27510).
7-Carboxy-7-carbaguanine <=> 7-Cyano-7-carbaguanine. 2 ATP + Ammonia + 7-Carboxy-7-carbaguanine <=> 2 AMP + 2 Diphosphate + 7-Cyano-7-carbaguanine (R09978, EC 6.3.4.20). Catalysed by 7-cyano-7-deazaguanine synthase: queC (JCM25414A_11600).
O-Phospho-4-hydroxy-L-threonine <=> 2-Amino-3-oxo-4-phosphonooxybutyrate. O-Phospho-4-hydroxy-L-threonine + NAD+ <=> 2-Amino-3-oxo-4-phosphonooxybutyrate + NADH + H+ (R05681, EC 1.1.1.262). Catalysed by 4-hydroxythreonine-4-phosphate dehydrogenase: pdxA (JCM25414A_06540).
2-Amino-3-oxo-4-phosphonooxybutyrate <=> 3-Amino-2-oxopropyl phosphate. 2-Amino-3-oxo-4-phosphonooxybutyrate <=> 3-Amino-2-oxopropyl phosphate + CO2 (R07406, EC 1.1.1.262). Catalysed by 4-hydroxythreonine-4-phosphate dehydrogenase: pdxA.
Carbamoyl phosphate <=> N-Carbamoyl-L-aspartate. Carbamoyl phosphate + L-Aspartate <=> Orthophosphate + N-Carbamoyl-L-aspartate (R01397, EC 2.1.3.2). Catalysed by aspartate carbamoyltransferase catalytic subunit: JCM25414A_05310.
Urate <=> 5-Hydroxyisourate. Urate + NADH + H+ + Oxygen <=> 5-Hydroxyisourate + NAD+ + H2O (R09514, EC 1.14.13.113). Catalysed by FAD-dependent urate hydroxylase: hpyO (JCM25414A_25910).
alpha-D-Glucosamine 1-phosphate <=> N-Acetyl-alpha-D-glucosamine 1-phosphate. Acetyl-CoA + alpha-D-Glucosamine 1-phosphate <=> CoA + N-Acetyl-alpha-D-glucosamine 1-phosphate (R05332, EC 2.3.1.157). Catalysed by bifunctional UDP-N-acetylglucosamine pyrophosphorylase / glucosamine-1-phosphate N-acetyltransferase: glmU (JCM25414A_21610).
N-Acetyl-alpha-D-glucosamine 1-phosphate <=> UDP-N-acetyl-alpha-D-glucosamine. UTP + N-Acetyl-alpha-D-glucosamine 1-phosphate <=> Diphosphate + UDP-N-acetyl-alpha-D-glucosamine (R00416, EC 2.7.7.23). Catalysed by bifunctional UDP-N-acetylglucosamine pyrophosphorylase / glucosamine-1-phosphate N-acetyltransferase: glmU.
L-Tyrosine <=> 3-(4-Hydroxyphenyl)pyruvate. L-Tyrosine + 2-Oxoglutarate <=> 3-(4-Hydroxyphenyl)pyruvate + L-Glutamate (R00734, EC 2.6.1.9). Catalysed by histidinol-phosphate aminotransferase: hisC.
Xanthosine 5'-phosphate <=> GMP. ATP + Xanthosine 5'-phosphate + Ammonia <=> AMP + Diphosphate + GMP (R01230, EC 6.3.5.2). Catalysed by GMP synthase (glutamine-hydrolysing): guaA (JCM25414A_25770).
Xanthosine 5'-phosphate <=> GMP. ATP + Xanthosine 5'-phosphate + L-Glutamine + H2O <=> AMP + Diphosphate + GMP + L-Glutamate (R01231, EC 6.3.5.2). Catalysed by GMP synthase (glutamine-hydrolysing): guaA.
Sulfate <=> Adenylyl sulfate. ATP + Sulfate <=> Diphosphate + Adenylyl sulfate (R00529, EC 2.7.7.4). Catalysed by sulfate adenylyltransferase subunit 2: JCM25414A_02150.
[Protein]-S8-aminomethyldihydrolipoyllysine + Tetrahydrofolate <=> Dihydrolipoylprotein + 5,10-Methylenetetrahydrofolate + Ammonia (R04125, EC 2.1.2.10). Catalysed by glycine cleavage system T protein (aminomethyltransferase): gcvT.
Phenylpyruvate <=> L-Phenylalanine. L-Phenylalanine + 2-Oxoglutarate <=> Phenylpyruvate + L-Glutamate (R00694, EC 2.6.1.9). Catalysed by histidinol-phosphate aminotransferase: hisC.
alpha-D-Glucose 6-phosphate <=> D-Glucose 1-phosphate. D-Glucose 1-phosphate <=> alpha-D-Glucose 6-phosphate (R00959, EC 5.4.2.2). Catalysed by phosphoglucomutase: pgm (JCM25414A_10020).
D-Glucose 1-phosphate <=> D-Glucose 6-phosphate (R08639, EC 5.4.2.2). Catalysed by phosphoglucomutase: pgm.
Ubiquinone + NADH + H+ => Ubiquinol + NAD+. Ubiquinone + NADH + H+ + 4 H+ <=> Ubiquinol + NAD+ + 4 H+ (R11945, EC 7.1.1.2). Catalysed by NADH-quinone oxidoreductase subunit H: nuoH (JCM25414A_04540); NADH-quinone oxidoreductase subunit J: nuoJ (JCM25414A_04520).
Malonyl-[acyl-carrier protein] + Hexadecanoyl-[acp] <=> 3-Oxostearoyl-[acp]. Hexadecanoyl-[acp] + Malonyl-[acyl-carrier protein] <=> 3-Oxostearoyl-[acp] + Acyl-carrier protein + CO2 (R07762, EC 2.3.1.179). Catalysed by 3-oxoacyl-[acyl-carrier-protein] synthase II: fabF.
Pantetheine 4'-phosphate <=> Dephospho-CoA. Dephospho-CoA + H2O <=> Pantetheine 4'-phosphate + AMP (R03036, EC 3.6.1.9). Catalysed by nucleoside triphosphate diphosphatase: mazG (JCM25414A_14500).
2-Oxoglutarate <=> L-Glutamate. 2 L-Glutamate + NADP+ <=> L-Glutamine + 2-Oxoglutarate + NADPH + H+ (R00114, EC 1.4.1.13). Catalysed by glutamate synthase (NADPH) large chain: gltB.
L-Glutamate <=> (S)-1-Pyrroline-5-carboxylate. (S)-1-Pyrroline-5-carboxylate + NAD+ + 2 H2O <=> L-Glutamate + NADH + H+ (R00707, EC 1.2.1.88). Catalysed by RHH-type transcriptional regulator, proline utilization regulon repressor / proline dehydrogenase / delta 1-pyrroline-5-carboxylate dehydrogenase: putA_1.
L-erythro-4-Hydroxyglutamate <=> L-1-Pyrroline-3-hydroxy-5-carboxylate. L-1-Pyrroline-3-hydroxy-5-carboxylate + NAD+ + 2 H2O <=> L-erythro-4-Hydroxyglutamate + NADH + H+ (R04444, EC 1.2.1.88). Catalysed by RHH-type transcriptional regulator, proline utilization regulon repressor / proline dehydrogenase / delta 1-pyrroline-5-carboxylate dehydrogenase: putA_1.
L-erythro-4-Hydroxyglutamate <=> L-1-Pyrroline-3-hydroxy-5-carboxylate. L-1-Pyrroline-3-hydroxy-5-carboxylate + NADP+ + 2 H2O <=> L-erythro-4-Hydroxyglutamate + NADPH + H+ (R04445, EC 1.2.1.88). Catalysed by RHH-type transcriptional regulator, proline utilization regulon repressor / proline dehydrogenase / delta 1-pyrroline-5-carboxylate dehydrogenase: putA_1.
L-erythro-4-Hydroxyglutamate <=> L-4-Hydroxyglutamate semialdehyde. L-erythro-4-Hydroxyglutamate + NADH + H+ <=> L-4-Hydroxyglutamate semialdehyde + NAD+ + H2O (R05051, EC 1.2.1.88). Catalysed by RHH-type transcriptional regulator, proline utilization regulon repressor / proline dehydrogenase / delta 1-pyrroline-5-carboxylate dehydrogenase: putA_1.
Pyruvate <=> L-Cysteine. L-Cysteine + H2O <=> Hydrogen sulfide + Pyruvate + Ammonia (R00782, EC 4.4.1.13). Catalysed by cysteine-S-conjugate beta-lyase: metC.
L-Cystine <=> Thiocysteine. L-Cystine + H2O <=> Pyruvate + Ammonia + Thiocysteine (R02408, EC 4.4.1.13). Catalysed by cysteine-S-conjugate beta-lyase: metC.
Phosphoenolpyruvate <=> Pyruvate. Nucleoside triphosphate + Pyruvate <=> NDP + Phosphoenolpyruvate (R02320, EC 2.7.1.40). Catalysed by pyruvate kinase: pyk.
2-Deoxy-5-keto-D-gluconic acid 6-phosphate <=> 2-Deoxy-5-keto-D-gluconic acid. 2-Deoxy-5-keto-D-gluconic acid + ATP <=> 2-Deoxy-5-keto-D-gluconic acid 6-phosphate + ADP (R05661, EC 2.7.1.92). Catalysed by 5-dehydro-2-deoxygluconokinase: iolC (JCM25414A_11850).
GTP <=> GMP. GTP + H2O <=> GMP + Diphosphate (R00426, EC 3.6.1.9). Catalysed by nucleoside triphosphate diphosphatase: mazG.
GDP <=> GTP. GTP + Pyruvate <=> GDP + Phosphoenolpyruvate (R00430, EC 2.7.1.40). Catalysed by pyruvate kinase: pyk.
ATP <=> AMP. ATP + H2O <=> AMP + Diphosphate (R00087, EC 3.6.1.9). Catalysed by nucleoside triphosphate diphosphatase: mazG.
dATP <=> dADP. dATP + Pyruvate <=> dADP + Phosphoenolpyruvate (R01138, EC 2.7.1.40). Catalysed by pyruvate kinase: pyk.
CTP <=> CMP. CTP + H2O <=> CMP + Diphosphate (R00515, EC 3.6.1.9). Catalysed by nucleoside triphosphate diphosphatase: mazG.
dCTP <=> dUTP. dCTP + H2O <=> dUTP + Ammonia (R02325, EC 3.5.4.13). Catalysed by dCTP deaminase: dcd (JCM25414A_06840).
alpha-D-Ribose 1-phosphate <=> D-Ribose 5-phosphate (R01057, EC 5.4.2.2). Catalysed by phosphoglucomutase: pgm.
UMP <=> UTP. UTP + H2O <=> UMP + Diphosphate (R00662, EC 3.6.1.9). Catalysed by nucleoside triphosphate diphosphatase: mazG.
UDP-glucose <=> D-Glucose 1-phosphate. UDP-glucose + H2O <=> UMP + D-Glucose 1-phosphate (R00287, EC 3.6.1.9). Catalysed by nucleoside triphosphate diphosphatase: mazG.
Nicotinate D-ribonucleotide <=> Deamino-NAD+. Deamino-NAD+ + H2O <=> AMP + Nicotinate D-ribonucleotide (R03004, EC 3.6.1.9). Catalysed by nucleoside triphosphate diphosphatase: mazG.
dGDP <=> dGTP. dGTP + Pyruvate <=> dGDP + Phosphoenolpyruvate (R01858, EC 2.7.1.40). Catalysed by pyruvate kinase: pyk.
dTTP <=> dTMP. dTTP + H2O <=> dTMP + Diphosphate (R11323, EC 3.6.1.9). Catalysed by nucleoside triphosphate diphosphatase: mazG.
L-Glutamate 5-semialdehyde <=> L-Glutamate. L-Glutamate 5-semialdehyde + NAD+ + H2O <=> L-Glutamate + NADH + H+ (R00245, EC 1.2.1.88). Catalysed by RHH-type transcriptional regulator, proline utilization regulon repressor / proline dehydrogenase / delta 1-pyrroline-5-carboxylate dehydrogenase: putA_1.
Glutathione disulfide <=> Glutathione. 2 Glutathione + NADP+ <=> Glutathione disulfide + NADPH + H+ (R00115, EC 1.8.1.7). Catalysed by glutathione reductase (NADPH): gor (JCM25414A_17310).
ITP <=> IMP. ITP + H2O <=> IMP + Diphosphate (R00720, EC 3.6.1.66, 3.6.1.8). Catalysed by nucleoside triphosphate diphosphatase: mazG.
Nicotinamide D-ribonucleotide <=> NAD+. NAD+ + H2O <=> AMP + Nicotinamide D-ribonucleotide (R00103, EC 3.6.1.9). Catalysed by nucleoside triphosphate diphosphatase: mazG.
Glutaminyl-tRNA <=> L-Glutamyl-tRNA(Gln). Glutaminyl-tRNA + L-Glutamate + Orthophosphate + ADP <=> L-Glutamyl-tRNA(Gln) + L-Glutamine + ATP + H2O (R03905, EC 6.3.5.7). Catalysed by aspartyl-tRNA(Asn)/glutamyl-tRNA(Gln) amidotransferase subunit B: gatB (JCM25414A_20340).
L-Selenocystathionine <=> Selenohomocysteine. L-Selenocystathionine + H2O <=> Selenohomocysteine + Ammonia + Pyruvate (R04941, EC 4.4.1.13). Catalysed by cysteine-S-conjugate beta-lyase: metC.
Acyl-[acyl-carrier protein] + Malonyl-[acyl-carrier protein] <=> 3-Oxoacyl-[acyl-carrier protein] + CO2 + Acyl-carrier protein (R02768, EC 2.3.1.179). Catalysed by 3-oxoacyl-[acyl-carrier-protein] synthase II: fabF.

## Other genes on the map
atpA (JCM25414A_10390): F-type H+/Na+-transporting ATPase subunit alpha [K02111; EC 7.1.2.2, 7.2.2.1]

## Modules complete in this genome
De novo purine biosynthesis, PRPP + glutamine => IMP (M00048)
Proline degradation, proline => glutamate (M00970)
